Transport in an organism or community that the file does not name
Subsystem of GCF_001423055 (apachecolab/GEM-Generation-Pipeline), a genome-scale metabolic model of an organism or community that the file does not name. It holds 156 reactions and 161 genes.
The model file names no subsystems; reactions are grouped by the subsystem or pathway that their identifiers have in BiGG, VMH, KEGG or MetaCyc, so a group may be only a fragment of its pathway.

1. 2 Phosphoglycolate transport inout via proton symport
   2-Phosphoglycolate [extracellular space] + H+ [extracellular space] <=> 2-Phosphoglycolate [cytosol] + H+ [cytosol]

2. 3  AMP transport inout via proton symport
   3 AMP [extracellular space] + H+ [extracellular space] => 3 AMP [cytosol] + H+ [cytosol]

3. 3  CMP transport in via proton symport
   3 CMP [extracellular space] + H+ [extracellular space] => 3 CMP [cytosol] + H+ [cytosol]

4. 3  UMP transport in via proton symport
   3 UMP [extracellular space] + H+ [extracellular space] => 3 UMP [cytosol] + H+ [cytosol]

5. Trans-4-Hydroxy-L-proline transport (transport mechanism unknown - evidence from biolog data)
   Trans 4 Hydroxy L proline [extracellular space] <=> Trans 4 Hydroxy L proline [cytosol]

6. L arabinitol transport via passive diffusion
   L Arabinitol [extracellular space] <=> L Arabinitol [cytosol]

7. N-Acetyl-D-glucosamine transport via PEP:Pyr PTS
   N-Acetyl-D-glucosamine [extracellular space] + Phosphoenolpyruvate [cytosol] => N-Acetyl-D-glucosamine 6-phosphate [cytosol] + Pyruvate [cytosol]
   Genes: WP_055787137.1 or (WP_055787137.1 and WP_055788953.1)

8. Galactose transport via PTS
   D-Galactose [extracellular space] + Phosphoenolpyruvate [cytosol] <=> D-Galactose 6-phosphate [cytosol] + Pyruvate [cytosol]

9. Lactose transport via PEP:Pyr PTS
   Lactose [extracellular space] + Phosphoenolpyruvate [cytosol] <=> Lactose-6-phosphate [cytosol] + Pyruvate [cytosol]

10. ACYSBMNt
   Acetyl-cystine-bimane [cytosol] <=> Acetyl-cystine-bimane [extracellular space]

11. Adenosine transport in via proton symport
   Adenosine [extracellular space] + H+ [extracellular space] => Adenosine [cytosol] + H+ [cytosol]
   Genes: WP_055785875.1

12. L-alanine transport via ABC system
   L-Alanine [extracellular space] + ATP [cytosol] + H2O [cytosol] => ADP [cytosol] + L-Alanine [cytosol] + H+ [cytosol] + Phosphate [cytosol]
   Genes: WP_055793280.1 or WP_230674052.1

13. ARBT6Pt
   Arbutin 6-phosphate [extracellular space] <=> Arbutin 6-phosphate [cytosol]

14. Arbutin transport via PEPPyr PTS
   Arbutin [extracellular space] + Phosphoenolpyruvate [cytosol] => Arbutin 6-phosphate [cytosol] + Pyruvate [cytosol]
   Genes: WP_055787137.1 and WP_055788953.1

15. L-arabinose transport via ABC system, EC 3.6.3.17
   L-Arabinose [extracellular space] + ATP [cytosol] + H2O [cytosol] => ADP [cytosol] + L-Arabinose [cytosol] + H+ [cytosol] + Phosphate [cytosol]
   Genes: WP_082480941.1 or (WP_055794060.1 and WP_082481635.1 and WP_235577238.1)

16. L-arabinose transport via proton symport
   L-Arabinose [extracellular space] + H+ [extracellular space] => L-Arabinose [cytosol] + H+ [cytosol]
   Genes: WP_055789508.1 or WP_082481167.1

17. L-ascorbate transport via PEP:Pyr PTS
   L-Ascorbate [extracellular space] + Phosphoenolpyruvate [cytosol] => L-ascorbate-6-phosphate [cytosol] + Pyruvate [cytosol]
   Genes: WP_055788046.1

18. Arsenite transport via diffusion (extracellular to cytoplasm)
   Arsenite [cytosol] <=> Arsenite [extracellular space]

19. L-aspartate transport via ABC system, EC 3.6.3.21
   L-Aspartate [extracellular space] + ATP [cytosol] + H2O [cytosol] => ADP [cytosol] + L-Aspartate [cytosol] + H+ [cytosol] + Phosphate [cytosol]
   Genes: WP_055790823.1 or WP_055793280.1 or WP_230674052.1

20. BMNt
   Bimane [cytosol] <=> Bimane [extracellular space]

21. Biotin ABC transporter
   ATP [cytosol] + Biotin [extracellular space] + H2O [cytosol] => ADP [cytosol] + Biotin [cytosol] + H+ [cytosol] + Phosphate [cytosol]
   Genes: WP_055792470.1

22. Butanesulfonate transport via ABC system
   ATP [cytosol] + Butanesulfonate [extracellular space] + H2O [cytosol] => ADP [cytosol] + Butanesulfonate [cytosol] + H+ [cytosol] + Phosphate [cytosol]
   Genes: WP_082481620.1 and WP_235577276.1

23. Cadmium transport out via ABC system, EC 3.6.3.3, 3.6.3.46
   ATP [cytosol] + Cadmium [cytosol] + H2O [cytosol] => ADP [cytosol] + Cadmium [extracellular space] + H+ [cytosol] + Phosphate [cytosol]
   Genes: WP_055791578.1

24. Cellobiose transport via ATP transporter
   ATP [cytosol] + Cellobiose [extracellular space] + H2O [cytosol] => ADP [cytosol] + Cellobiose [cytosol] + H+ [cytosol] + Phosphate [cytosol]
   Genes: WP_055786914.1 or (WP_055786911.1 and WP_055786914.1 and WP_055786918.1)

25. MNXR1163
   ATP [cytosol] + Chsterol c [extracellular space] + H2O [cytosol] => ADP [cytosol] + Chsterol c [cytosol] + H+ [cytosol] + Phosphate [cytosol]

26. Citrate transport in via Ca complex
   Calcium [extracellular space] + Citrate [extracellular space] + H+ [extracellular space] => Calcium [cytosol] + Citrate [cytosol] + H+ [cytosol]
   Genes: WP_082480969.1

27. L-carnitine transport via ABC system
   ATP [cytosol] + L-Carnitine [extracellular space] + H2O [cytosol] => ADP [cytosol] + L-Carnitine [cytosol] + H+ [cytosol] + Phosphate [cytosol]
   Genes: WP_055792956.1 and WP_055792959.1 and WP_055792961.1 and WP_055793228.1

28. Cytosine transport in via proton symport
   Cytosine [extracellular space] + H+ [extracellular space] => Cytosine [cytosol] + H+ [cytosol]
   Genes: WP_055785875.1 or WP_055787856.1

29. L-cysteine transport via ABC system, EC 3.6.3.21
   ATP [cytosol] + L-Cysteine [extracellular space] + H2O [cytosol] => ADP [cytosol] + L-Cysteine [cytosol] + H+ [cytosol] + Phosphate [cytosol]
   Genes: WP_055793280.1 or WP_230674052.1

30. Major Facilitator(MFS) TCDB:2.A.1.14.6
   Chloride [extracellular space] <=> Chloride [cytosol]

31. Dextrin transport in via proton symport
   Dextrin [extracellular space] + H+ [extracellular space] => Dextrin [cytosol] + H+ [cytosol]

32. Dipeptide transport via ABC system  cgly
   ATP [cytosol] + Cys Gly [extracellular space] + H2O [cytosol] => ADP [cytosol] + Cys Gly [cytosol] + H+ [cytosol] + Phosphate [cytosol]
   Genes: WP_055786729.1 and WP_055786921.1 and WP_055788491.1

33. 5-Deoxy-D-ribose transport by diffusion
   5'-deoxyribose [cytosol] => 5'-deoxyribose [extracellular space]

34. 1-deoxy-d-xyluose transport
   1-deoxy-D-xylulose [extracellular space] <=> 1-deoxy-D-xylulose [periplasm]

35. Ethanesulfonate transport via ABC system
   ATP [cytosol] + Ethanesulfonate [extracellular space] + H2O [cytosol] => ADP [cytosol] + Ethanesulfonate [cytosol] + H+ [cytosol] + Phosphate [cytosol]
   Genes: WP_082481620.1 and WP_235577276.1

36. Iron (II) transport via ABC system
   ATP [cytosol] + Fe2+ [extracellular space] + H2O [cytosol] => ADP [cytosol] + Fe2+ [cytosol] + H+ [cytosol] + Phosphate [cytosol]
   Genes: WP_055789170.1 or WP_055789172.1 or WP_055794759.1

37. Iron (III) transport via ABC system, EC 3.6.3.30
   ATP [cytosol] + Iron (Fe3+) [extracellular space] + H2O [cytosol] => ADP [cytosol] + Iron (Fe3+) [cytosol] + H+ [cytosol] + Phosphate [cytosol]
   Genes: WP_055785974.1

38. Ferric iron uptake, plasma membrane
   Iron (Fe3+) [extracellular space] <=> Iron (Fe3+) [cytosol]
   Genes: (WP_055788507.1 and WP_055788510.1) or (WP_055788507.1 and WP_055788510.1 and WP_055788513.1)

39. Iron  III  dicitrate transport via ABC system
   ATP [cytosol] + 2 Citrate [extracellular space] + Iron (Fe3+) [extracellular space] + H2O [cytosol] => ADP [cytosol] + 2 Citrate [cytosol] + Iron (Fe3+) [cytosol] + H+ [cytosol] + Phosphate [cytosol]
   Genes: WP_055791353.1 and WP_235577264.1

40. D-fructose transport via PEP:Pyr PTS
   D-Fructose [extracellular space] + Phosphoenolpyruvate [cytosol] => D-Fructose 1-phosphate [cytosol] + Pyruvate [cytosol]
   Genes: WP_055787137.1 or WP_055787979.1 or WP_082481017.1 or (WP_055787137.1 and WP_055788953.1) or (WP_055787137.1 and WP_082481017.1) or (WP_055787137.1 and WP_055788953.1 and WP_082481017.1)

41. D-fructose transport in via proton symport (periplasm)
   D-Fructose [periplasm] + H+ [periplasm] => D-Fructose [cytosol] + H+ [cytosol]
   Genes: WP_055792557.1

42. Fumarate reversible transport via symport
   Fumarate [extracellular space] + H+ [extracellular space] => Fumarate [cytosol] + H+ [cytosol]
   Genes: WP_055786604.1

43. D-galactonate transport via proton symport, reversible
   D-Galactonate [extracellular space] + H+ [extracellular space] => D-Galactonate [cytosol] + H+ [cytosol]
   Genes: WP_055792294.1

44. Galactomannan transport via ABC system
   ATP [cytosol] + Galactomannan(n=4 repeat units mannose, alpha-1,4 man) [extracellular space] + H2O [cytosol] => ADP [cytosol] + Galactomannan(n=4 repeat units mannose, alpha-1,4 man) [cytosol] + H+ [cytosol] + Phosphate [cytosol]
   Genes: WP_055786921.1 and WP_055788494.1 and WP_082481491.1

45. Galactomannan transport via ABC system
   ATP [cytosol] + Galactomannan(n=6 repeat units mannose, alpha-1,4 man) [extracellular space] + H2O [cytosol] => ADP [cytosol] + Galactomannan(n=6 repeat units mannose, alpha-1,4 man) [cytosol] + H+ [cytosol] + Phosphate [cytosol]
   Genes: WP_055786921.1 and WP_055788494.1 and WP_082481491.1

46. Galactitol transport via PEP:Pyr PTS
   Galactitol [extracellular space] + Phosphoenolpyruvate [cytosol] => Galactitol 1-phosphate [cytosol] + Pyruvate [cytosol]
   Genes: WP_055787137.1

47. D-galacturonate transport via proton symport, reversible
   D-Galacturonate [extracellular space] + H+ [extracellular space] => D-Galacturonate [cytosol] + H+ [cytosol]
   Genes: WP_162238018.1

48. D-galactose transport via ABC system, EC 3.6.3.17
   ATP [cytosol] + D-Galactose [extracellular space] + H2O [cytosol] => ADP [cytosol] + D-Galactose [cytosol] + H+ [cytosol] + Phosphate [cytosol]
   Genes: WP_055790008.1

49. D galactose transport in via proton symport
   D-Galactose [extracellular space] + H+ [extracellular space] => D-Galactose [cytosol] + H+ [cytosol]
   Genes: WP_055793667.1 or WP_082481167.1

50. D-glucosamine transport via PEP:Pyr PTS
   D-Glucosamine [extracellular space] + Phosphoenolpyruvate [cytosol] => D-Glucosamine 6-phosphate [cytosol] + Pyruvate [cytosol]
   Genes: WP_055787137.1 and WP_055788953.1

51. Glucomannan transport via ABC system
   ATP [cytosol] + Glucomannan (n=4 repeat units, glc beta-1,4 man) [extracellular space] + H2O [cytosol] => ADP [cytosol] + Glucomannan (n=4 repeat units, glc beta-1,4 man) [cytosol] + H+ [cytosol] + Phosphate [cytosol]
   Genes: WP_055786921.1 and WP_055788494.1 and WP_082481491.1

52. Glucomannan transport via ABC system
   ATP [cytosol] + Glucomannan (n=6 repeat units, glc beta-1,4 man) [extracellular space] + H2O [cytosol] => ADP [cytosol] + Glucomannan (n=6 repeat units, glc beta-1,4 man) [cytosol] + H+ [cytosol] + Phosphate [cytosol]
   Genes: WP_055786921.1 and WP_055788494.1 and WP_082481491.1

53. D-gluconate transport via proton symport, reversible
   D-Gluconate [extracellular space] + H+ [extracellular space] => D-Gluconate [cytosol] + H+ [cytosol]
   Genes: WP_055790934.1 or WP_055790989.1

54. D-glucuronate transport via proton symport, reversible
   D-Glucuronate [extracellular space] + H+ [extracellular space] => D-Glucuronate [cytosol] + H+ [cytosol]
   Genes: WP_055792294.1 or WP_162238018.1

55. D-glucose transport via ABC system, EC 3.6.3.17
   ATP [cytosol] + D-Glucose [extracellular space] + H2O [cytosol] => ADP [cytosol] + D-Glucose [cytosol] + H+ [cytosol] + Phosphate [cytosol]
   Genes: WP_055790008.1 or (WP_055789508.1 and WP_235577238.1) or (WP_055786029.1 and WP_055786032.1 and WP_055789284.1) or (WP_055787700.1 and WP_055789508.1 and WP_055789512.1 and WP_082481647.1)

56. D-glucose transport via PEP:Pyr PTS
   D-Glucose [extracellular space] + Phosphoenolpyruvate [cytosol] => D-Glucose 6-phosphate [cytosol] + Pyruvate [cytosol]
   Genes: WP_055787137.1 or (WP_055787137.1 and WP_055788953.1)

57. L-glutamine transport via ABC system, EC 3.6.3.21
   ATP [cytosol] + L-Glutamine [extracellular space] + H2O [cytosol] => ADP [cytosol] + L-Glutamine [cytosol] + H+ [cytosol] + Phosphate [cytosol]
   Genes: WP_055793280.1 or WP_055794070.1 or WP_230674052.1 or (WP_055786688.1 and WP_055794070.1) or (WP_055787023.1 and WP_200930988.1 and WP_230671880.1) or (WP_055793280.1 and WP_055793283.1 and WP_230674052.1)

58. Glucan transport via ATP transporter
   ATP [cytosol] + Beta-1,3/1,4-glucan (Barley, n=6, Glc beta1->3,4 Glc) [extracellular space] + H2O [cytosol] => ADP [cytosol] + Beta-1,3/1,4-glucan (Barley, n=6, Glc beta1->3,4 Glc) [cytosol] + H+ [cytosol] + Phosphate [cytosol]

59. Glucan transport via ATP transporter
   ATP [cytosol] + Beta-1,3/1,4-glucan (Barley, n=4, Glc beta1->3,4 Glc) [extracellular space] + H2O [cytosol] => ADP [cytosol] + Beta-1,3/1,4-glucan (Barley, n=4, Glc beta1->3,4 Glc) [cytosol] + H+ [cytosol] + Phosphate [cytosol]

60. L-glutamate transport via ABC system, EC 3.6.3.21
   ATP [cytosol] + L-Glutamate [extracellular space] + H2O [cytosol] => ADP [cytosol] + L-Glutamate [cytosol] + H+ [cytosol] + Phosphate [cytosol]
   Genes: WP_055790823.1 or WP_055790824.1 or WP_055793280.1 or WP_230674052.1

61. Glycine betaine transport via ABC system
   ATP [cytosol] + Glycine betaine [extracellular space] + H2O [cytosol] => ADP [cytosol] + Glycine betaine [cytosol] + H+ [cytosol] + Phosphate [cytosol]
   Genes: WP_055791608.1 or (WP_055791608.1 and WP_230674084.1) or (WP_055792956.1 and WP_055792959.1 and WP_055792961.1 and WP_055793228.1)

62. Glycine betaine transport via proton symport, reversible
   Glycine betaine [extracellular space] + H+ [extracellular space] => Glycine betaine [cytosol] + H+ [cytosol]
   Genes: WP_055790890.1

63. Sn-Glycerol 3-phosphate transport via ABC system, EC 3.6.3.20
   ATP [cytosol] + Glycerol 3-phosphate [extracellular space] + H2O [cytosol] => ADP [cytosol] + Glycerol 3-phosphate [cytosol] + H+ [cytosol] + Phosphate [cytosol]
   Genes: (WP_055784680.1 and WP_082480908.1) or (WP_055784609.1 and WP_082481647.1 and WP_082481649.1)

64. Glycerol-3-phosphate : phosphate antiporter
   Glycerol 3-phosphate [extracellular space] + Phosphate [cytosol] => Glycerol 3-phosphate [cytosol] + Phosphate [extracellular space]
   Genes: WP_055793817.1

65. Glycine transport via ABC system
   ATP [cytosol] + Glycine [periplasm] + H2O [cytosol] => ADP [cytosol] + Glycine [cytosol] + H+ [cytosol] + Phosphate [cytosol]
   Genes: WP_230674052.1 or (WP_055787414.1 and WP_055787436.1 and WP_055787440.1 and WP_055787442.1 and WP_082480991.1)

66. Glutathione transport
   ATP [cytosol] + Reduced glutathione [extracellular space] + H2O [cytosol] => ADP [cytosol] + Reduced glutathione [cytosol] + H+ [cytosol] + Phosphate [cytosol]
   Genes: WP_055786732.1 or WP_055789719.1 or (WP_055789719.1 and WP_082480967.1)

67. H2s transport (diffusion)
   Hydrogen sulfide [cytosol] <=> Hydrogen sulfide [extracellular space]
   Genes: none (spontaneous)

68. Hexanesulfonate transport via ABC system
   ATP [cytosol] + H2O [cytosol] + Hexanesulfonate [extracellular space] => ADP [cytosol] + H+ [cytosol] + Hexanesulfonate [cytosol] + Phosphate [cytosol]
   Genes: WP_082481620.1 and WP_235577276.1

69. THIA Transport
   3-[(3aS,4S,5R,7aS)-5-hydroxy-7a-methyl-1-oxo-octahydro-1H-indene-4-carboxylate [extracellular space] <=> 3-[(3aS,4S,5R,7aS)-5-hydroxy-7a-methyl-1-oxo-octahydro-1H-indene-4-carboxylate [cytosol]

70. L-histidine transport via ABC system, EC 3.6.3.21
   ATP [cytosol] + H2O [cytosol] + L-Histidine [extracellular space] => ADP [cytosol] + H+ [cytosol] + L-Histidine [cytosol] + Phosphate [cytosol]
   Genes: WP_055793280.1 or WP_230674052.1

71. Hydroxymethl pyrimidine phosphate ABC transport
   4-Amino-5-hydroxymethyl-2-methylpyrimidine [extracellular space] + ATP [cytosol] + H2O [cytosol] => 4-Amino-5-hydroxymethyl-2-methylpyrimidine [cytosol] + ADP [cytosol] + H+ [cytosol] + Phosphate [cytosol]
   Genes: (WP_055787790.1 and WP_055792473.1) or (WP_055792473.1 and WP_082481463.1) or (WP_055787786.1 and WP_055787790.1 and WP_055792473.1) or (WP_055787786.1 and WP_055792473.1 and WP_082481463.1)

72. Ydroxyphenylacetate transport in via proton symporter
   4-Hydroxyphenylacetate [extracellular space] + H+ [extracellular space] => 4-Hydroxyphenylacetate [cytosol] + H+ [cytosol]

73. L-isoleucine transport via ABC system
   ATP [cytosol] + H2O [cytosol] + L-Isoleucine [extracellular space] => ADP [cytosol] + H+ [cytosol] + L-Isoleucine [cytosol] + Phosphate [cytosol]
   Genes: WP_055793280.1 or WP_230674052.1

74. Inositol transport in via ABC transport
   ATP [cytosol] + H2O [cytosol] + Myo-Inositol [extracellular space] => ADP [cytosol] + H+ [cytosol] + Myo-Inositol [cytosol] + Phosphate [cytosol]
   Genes: WP_055785974.1 and WP_055790442.1 and WP_055794108.1

75. Inositol transport in via proton symport
   H+ [extracellular space] + Myo-Inositol [extracellular space] => H+ [cytosol] + Myo-Inositol [cytosol]
   Genes: WP_055785011.1

76. Inosine transport in via proton symport
   H+ [extracellular space] + Inosine [extracellular space] => H+ [cytosol] + Inosine [cytosol]
   Genes: WP_055785875.1

77. Isethionate transport via ABC system
   ATP [cytosol] + H2O [cytosol] + Isethionate [extracellular space] => ADP [cytosol] + H+ [cytosol] + Isethionate [cytosol] + Phosphate [cytosol]
   Genes: WP_082481620.1 and WP_235577276.1

78. Potassium ABC transporter, EC 3.6.3.10, 3.6.3.12
   ATP [cytosol] + H2O [cytosol] + Potassium [extracellular space] => ADP [cytosol] + H+ [cytosol] + Potassium [cytosol] + Phosphate [cytosol]
   Genes: WP_055794002.1 and WP_055794003.1 and WP_055794004.1

79. Lactose transport via ABC system (import)
   ATP [cytosol] + H2O [cytosol] + Lactose [extracellular space] => ADP [cytosol] + H+ [cytosol] + Lactose [cytosol] + Phosphate [cytosol]
   Genes: (WP_055789508.1 and WP_235577238.1) or (WP_055785568.1 and WP_055785571.1 and WP_235577167.1)

80. Cysteate transport via ABC system
   L-Cysteate [extracellular space] + ATP [cytosol] + H2O [cytosol] => L-Cysteate [cytosol] + ADP [cytosol] + H+ [cytosol] + Phosphate [cytosol]
   Genes: WP_082481620.1 and WP_235577276.1

81. L-leucine transport via ABC system
   ATP [cytosol] + H2O [cytosol] + L-Leucine [extracellular space] => ADP [cytosol] + H+ [cytosol] + L-Leucine [cytosol] + Phosphate [cytosol]
   Genes: WP_055793280.1 or WP_230674052.1

82. L-leucine transport in via sodium symport
   L-Leucine [periplasm] + Sodium [periplasm] <=> L-Leucine [cytosol] + Sodium [cytosol]

83. L leucine reversible transport via proton symport
   H+ [extracellular space] + L-Leucine [extracellular space] => H+ [cytosol] + L-Leucine [cytosol]
   Genes: WP_055789183.1

84. Lipoate transport via proton symport
   H+ [extracellular space] + Lipoate [extracellular space] => H+ [cytosol] + Lipoate [cytosol]
   Genes: WP_055786840.1

85. Laminoribiose transport via ABC-transporter
   ATP [cytosol] + H2O [cytosol] + Laminaribiose [extracellular space] => ADP [cytosol] + H+ [cytosol] + Laminaribiose [cytosol] + Phosphate [cytosol]
   Genes: WP_055786914.1 or WP_055790008.1

86. L lysine transport out via proton antiport reversible
   H+ [extracellular space] + L-Lysine [cytosol] => H+ [cytosol] + L-Lysine [extracellular space]
   Genes: WP_055786146.1

87. L LACt3
   H+ [extracellular space] + L-Lactate [cytosol] => H+ [cytosol] + L-Lactate [extracellular space]
   Genes: WP_082481178.1

88. MALTHPabc
   ATP [cytosol] + H2O [cytosol] + Maltoheptaose [extracellular space] => ADP [cytosol] + H+ [cytosol] + Maltoheptaose [cytosol] + Phosphate [cytosol]
   Genes: WP_055786029.1 and WP_055786032.1

89. Maltohexaose transport via ABC system
   ATP [cytosol] + H2O [cytosol] + Maltohexaose [extracellular space] => ADP [cytosol] + H+ [cytosol] + Maltohexaose [cytosol] + Phosphate [cytosol]
   Genes: WP_055784787.1 and WP_082480905.1

90. Maltotriose transport via ABC system, EC 3.6.3
   ATP [cytosol] + H2O [cytosol] + Maltotriose [extracellular space] => ADP [cytosol] + H+ [cytosol] + Maltotriose [cytosol] + Phosphate [cytosol]
   Genes: WP_055790008.1 or WP_055790034.1 or (WP_055784787.1 and WP_082480905.1)

91. Maltose transport via ABC system, EC 3.6.3.19
   ATP [cytosol] + H2O [cytosol] + Maltose [extracellular space] => ADP [cytosol] + H+ [cytosol] + Maltose [cytosol] + Phosphate [cytosol]
   Genes: WP_055790008.1 or WP_055790034.1 or (WP_055784680.1 and WP_055785246.1) or (WP_055784787.1 and WP_082480905.1) or (WP_055789508.1 and WP_235577238.1) or (WP_055785676.1 and WP_055785705.1 and WP_082480923.1) or (WP_055786029.1 and WP_055786032.1 and WP_055789284.1) or (WP_055787700.1 and WP_055789508.1 and WP_055789512.1 and WP_082481647.1)

92. Maltose transport via PEP:Pyr PTS
   Maltose [extracellular space] + Phosphoenolpyruvate [cytosol] => Maltose 6'-phosphate [cytosol] + Pyruvate [cytosol]
   Genes: WP_055787137.1 and WP_055788953.1

93. L malate reversible transport via proton symport
   H+ [extracellular space] + L-Malate [extracellular space] => H+ [cytosol] + L-Malate [cytosol]
   Genes: WP_055786604.1

94. Mannobiose transport via ABC transporter
   ATP [cytosol] + H2O [cytosol] + Mannobiose (beta-1,4) [extracellular space] => ADP [cytosol] + H+ [cytosol] + Mannobiose (beta-1,4) [cytosol] + Phosphate [cytosol]
   Genes: WP_055786911.1 and WP_055786914.1 and WP_055786918.1

95. Mannotriose transport via ABC transporter
   ATP [cytosol] + H2O [cytosol] + Mannotriose (beta-1,4) [extracellular space] => ADP [cytosol] + H+ [cytosol] + Mannotriose (beta-1,4) [cytosol] + Phosphate [cytosol]
   Genes: WP_055786911.1 and WP_055786914.1 and WP_055786918.1

96. Mannotetraose transport via ABC transporter
   ATP [cytosol] + H2O [cytosol] + Mannotetraose [extracellular space] => ADP [cytosol] + H+ [cytosol] + Mannotetraose [cytosol] + Phosphate [cytosol]
   Genes: WP_055786911.1 and WP_055786914.1 and WP_055786918.1

97. D-mannose transport via PEP:Pyr PTS
   D-Mannose [extracellular space] + Phosphoenolpyruvate [cytosol] => D-Mannose 6-phosphate [cytosol] + Pyruvate [cytosol]
   Genes: WP_055787137.1 or (WP_055787137.1 and WP_055788953.1 and WP_082481017.1)

98. Melibiose transport via ABC system (import)
   ATP [cytosol] + H2O [cytosol] + Melibiose [extracellular space] => ADP [cytosol] + H+ [cytosol] + Melibiose [cytosol] + Phosphate [cytosol]
   Genes: WP_055790008.1

99. D-methionine transport via ABC system
   ATP [cytosol] + H2O [cytosol] + D-Methionine [extracellular space] => ADP [cytosol] + H+ [cytosol] + D-Methionine [cytosol] + Phosphate [cytosol]
   Genes: WP_055785837.1 or WP_055785840.1 or WP_055793601.1 or (WP_055785834.1 and WP_055785837.1 and WP_055785840.1)

100. L-Methionine S-oxide transport via ABC system
   ATP [cytosol] + H2O [cytosol] + L-Methionine Sulfoxide [extracellular space] => ADP [cytosol] + H+ [cytosol] + L-Methionine Sulfoxide [cytosol] + Phosphate [cytosol]
   Genes: WP_055785840.1

101. L-Methionine R-oxide transport via ABC system
   ATP [cytosol] + H2O [cytosol] + L-methionine-R-sulfoxide [extracellular space] => ADP [cytosol] + H+ [cytosol] + L-methionine-R-sulfoxide [cytosol] + Phosphate [cytosol]
   Genes: WP_055785840.1

102. L methionine R oxide transport via ABC system
   ATP [cytosol] + H2O [cytosol] + L methionine R oxide [extracellular space] => ADP [cytosol] + H+ [cytosol] + L methionine R oxide [cytosol] + Phosphate [cytosol]
   Genes: WP_055785837.1

103. L methionine S oxide transport via ABC system
   ATP [cytosol] + H2O [cytosol] + L Methionine S oxide [extracellular space] => ADP [cytosol] + H+ [cytosol] + L Methionine S oxide [cytosol] + Phosphate [cytosol]
   Genes: WP_055785837.1

104. L-methionine transport via ABC system
   ATP [cytosol] + H2O [cytosol] + L-Methionine [extracellular space] => ADP [cytosol] + H+ [cytosol] + L-Methionine [cytosol] + Phosphate [cytosol]
   Genes: WP_055785834.1 or WP_055785837.1 or WP_055785840.1 or WP_055785857.1 or WP_055793280.1 or WP_230674052.1 or (WP_055785834.1 and WP_055785837.1) or (WP_055785837.1 and WP_055785840.1) or (WP_055785834.1 and WP_055785837.1 and WP_055785840.1)

105. Magnesium transport in/out via permease (no H+)
   Magnesium [cytosol] <=> Magnesium [extracellular space]
   Genes: WP_230673080.1

106. Mannitol transport via PEP:Pyr PTS
   D-Mannitol [extracellular space] + Phosphoenolpyruvate [cytosol] => D-Mannitol 1-phosphate [cytosol] + Pyruvate [cytosol]
   Genes: WP_055787137.1 or WP_055788046.1 or (WP_055787142.1 and WP_055787145.1) or (WP_055787137.1 and WP_055787142.1 and WP_055788953.1)

107. Methanesulfonate transport via ABC system
   ATP [cytosol] + H2O [cytosol] + Methanesulfonate [extracellular space] => ADP [cytosol] + H+ [cytosol] + Methanesulfonate [cytosol] + Phosphate [cytosol]
   Genes: WP_082481620.1 and WP_235577276.1

108. Sodium proton antiporter (H:NA is 2)
   2 H+ [extracellular space] + Sodium [cytosol] => 2 H+ [cytosol] + Sodium [extracellular space]
   Genes: (WP_055790568.1 and WP_082481217.1) or (WP_055790560.1 and WP_055790568.1 and WP_082481217.1)

109. Nickel transport via ABC system, EC 3.6.3.24
   ATP [cytosol] + H2O [cytosol] + Nickel [extracellular space] => ADP [cytosol] + H+ [cytosol] + Nickel [cytosol] + Phosphate [cytosol]
   Genes: WP_055793601.1 or WP_055794806.1

110. Phosphate transport via ABC system, EC 3.6.3.27
   ATP [cytosol] + H2O [cytosol] + Phosphate [extracellular space] => ADP [cytosol] + H+ [cytosol] + 2 Phosphate [cytosol]
   Genes: WP_055787623.1 or WP_055791549.1 or (WP_055787626.1 and WP_055788985.1) or (WP_055787629.1 and WP_055788985.1) or (WP_055787626.1 and WP_055787629.1 and WP_055788985.1)

111. L-proline transport via ABC system
   ATP [cytosol] + H2O [cytosol] + L-Proline [extracellular space] => ADP [cytosol] + H+ [cytosol] + Phosphate [cytosol] + L-Proline [cytosol]
   Genes: WP_055791608.1 or WP_055793280.1 or WP_230674052.1 or (WP_055791608.1 and WP_230674084.1) or (WP_055792956.1 and WP_055792959.1 and WP_055792961.1 and WP_055793228.1)

112. Putrescine transport via ABC system, EC 3.6.3.31
   ATP [cytosol] + H2O [cytosol] + Putrescine [extracellular space] => ADP [cytosol] + H+ [cytosol] + Phosphate [cytosol] + Putrescine [cytosol]
   Genes: WP_055785974.1 or WP_055794670.1 or WP_055794671.1 or (WP_055785974.1 and WP_055794671.1) or (WP_055794670.1 and WP_200919693.1) or (WP_055794668.1 and WP_055794670.1 and WP_200919693.1) or (WP_055794668.1 and WP_055794670.1 and WP_055794671.1 and WP_200919693.1)

113. Riboflavin transport in via proton symport
   H+ [extracellular space] + Riboflavin C17H20N4O6 [extracellular space] => H+ [cytosol] + Riboflavin C17H20N4O6 [cytosol]
   Genes: WP_055792470.1

114. L-rhamnose transport (ATP-dependent)
   ATP [cytosol] + H2O [cytosol] + L-Rhamnose [extracellular space] => ADP [cytosol] + H+ [cytosol] + Phosphate [cytosol] + L-Rhamnose [cytosol]
   Genes: WP_055786921.1 and WP_055786924.1

115. L-serine transport via ABC system (periplasm)
   ATP [cytosol] + H2O [cytosol] + L-Serine [periplasm] => ADP [cytosol] + H+ [cytosol] + Phosphate [cytosol] + L-Serine [cytosol]
   Genes: WP_055787414.1 and WP_055787436.1 and WP_055787440.1 and WP_055787442.1 and WP_082480991.1

116. SKMt2
   H+ [extracellular space] + Shikimate [extracellular space] => H+ [cytosol] + Shikimate [cytosol]
   Genes: WP_055791318.1

117. Siderophore Mediated Iron Acquisition: Staphyloferrin B transport via ABC
   ATP [cytosol] + H2O [cytosol] + Iron bound extracellular staphyloferrin A [extracellular space] => ADP [cytosol] + Fe2+ [cytosol] + H+ [cytosol] + Phosphate [cytosol] + Staphyloferrin A [cytosol]

118. STFRNAt
   Staphyloferrin A [cytosol] => Staphyloferrin A [extracellular space]
   Genes: WP_082480968.1

119. Sulfate transport in via proton symport
   H+ [extracellular space] + Sulfate [extracellular space] => H+ [cytosol] + Sulfate [cytosol]
   Genes: WP_055785533.1 or WP_055785679.1

120. Spermidine transport via ABC system, EC 3.6.3.31
   ATP [cytosol] + H2O [cytosol] + Spermidine [extracellular space] => ADP [cytosol] + H+ [cytosol] + Phosphate [cytosol] + Spermidine [cytosol]
   Genes: WP_055794670.1 or WP_055794671.1 or WP_200919693.1 or (WP_055785974.1 and WP_055794671.1) or (WP_055794670.1 and WP_200919693.1) or (WP_055794668.1 and WP_055794670.1 and WP_200919693.1)

121. Sucrose ABC transporter (periplasm)
   ATP [cytosol] + H2O [cytosol] + Sucrose [periplasm] => ADP [cytosol] + H+ [cytosol] + Phosphate [cytosol] + Sucrose [cytosol]
   Genes: WP_055791034.1 and WP_055791037.1 and WP_082481299.1

122. Sucrose transport via PEP:Pyr PTS
   Phosphoenolpyruvate [cytosol] + Sucrose [extracellular space] => Pyruvate [cytosol] + Sucrose 6-phosphate [cytosol]
   Genes: WP_055787137.1 or (WP_055787137.1 and WP_055788953.1)

123. Sulfoacetate transport via ABC system
   ATP [cytosol] + H2O [cytosol] + Sulfoacetate [extracellular space] => ADP [cytosol] + H+ [cytosol] + Phosphate [cytosol] + Sulfoacetate [cytosol]
   Genes: WP_082481620.1 and WP_235577276.1

124. Sulfate transport via ABC system, EC 3.6.3.25
   ATP [cytosol] + H2O [cytosol] + Sulfate [extracellular space] => ADP [cytosol] + H+ [cytosol] + Phosphate [cytosol] + Sulfate [cytosol]
   Genes: WP_055785974.1

125. Taurine transport via ABC system, EC 3.6.3.36
   ATP [cytosol] + H2O [cytosol] + Taurine [extracellular space] => ADP [cytosol] + H+ [cytosol] + Phosphate [cytosol] + Taurine [cytosol]
   Genes: WP_055789413.1 or WP_235577276.1 or (WP_082481620.1 and WP_235577276.1)

126. Thiamine transport via ABC system
   ATP [cytosol] + H2O [cytosol] + Thiamin [extracellular space] => ADP [cytosol] + H+ [cytosol] + Phosphate [cytosol] + Thiamin [cytosol]
   Genes: (WP_055787790.1 and WP_055792473.1) or (WP_055792473.1 and WP_082481463.1) or (WP_055787786.1 and WP_055787790.1 and WP_055792473.1) or (WP_055787786.1 and WP_055792473.1 and WP_082481463.1)

127. L threonine reversible transport via proton symport
   H+ [extracellular space] + L-Threonine [extracellular space] => H+ [cytosol] + L-Threonine [cytosol]
   Genes: WP_055784846.1

128. Trehalose  transport via ABC system
   ATP [cytosol] + H2O [cytosol] + Trehalose [extracellular space] => ADP [cytosol] + H+ [cytosol] + Phosphate [cytosol] + Trehalose [cytosol]
   Genes: WP_055790034.1 or (WP_055786029.1 and WP_055786032.1)

129. Trehalose transport via PEP:Pyr PTS, EC 2.7.1.69
   Phosphoenolpyruvate [cytosol] + Trehalose [extracellular space] => Pyruvate [cytosol] + Alpha,alpha'-Trehalose 6-phosphate [cytosol]
   Genes: WP_055787137.1 or (WP_055787137.1 and WP_055788953.1)

130. Thiosulfate transport via ABC system, EC 3.6.3.25
   ATP [cytosol] + H2O [cytosol] + Thiosulfate [extracellular space] => ADP [cytosol] + H+ [cytosol] + Phosphate [cytosol] + Thiosulfate [cytosol]
   Genes: WP_055785974.1

131. Tetracyline/H+ Antiport
   H+ [extracellular space] + Tetracycline [cytosol] => H+ [cytosol] + Tetracycline [extracellular space]
   Genes: WP_055790299.1

132. Uracil transport in via proton symport
   H+ [extracellular space] + Uracil [extracellular space] => H+ [cytosol] + Uracil [cytosol]
   Genes: WP_055787856.1 or WP_055790279.1

133. L-valine transport via ABC system
   ATP [cytosol] + H2O [cytosol] + L-Valine [extracellular space] => ADP [cytosol] + H+ [cytosol] + Phosphate [cytosol] + L-Valine [cytosol]
   Genes: WP_055793280.1 or WP_230674052.1

134. L valine reversible transport via proton symport
   H+ [extracellular space] + L-Valine [extracellular space] => H+ [cytosol] + L-Valine [cytosol]
   Genes: WP_055789183.1

135. Xylotriose ABC transport
   ATP [cytosol] + H2O [cytosol] + Xylotriose [extracellular space] => ADP [cytosol] + H+ [cytosol] + Phosphate [cytosol] + Xylotriose [cytosol]
   Genes: WP_055786921.1

136. Oligo-xylan ABC transport
   ATP [cytosol] + H2O [cytosol] + Xylan (4 backbone units, 1 glcur side chain) [extracellular space] => ADP [cytosol] + H+ [cytosol] + Phosphate [cytosol] + Xylan (4 backbone units, 1 glcur side chain) [cytosol]
   Genes: WP_055786921.1 or (WP_055786921.1 and WP_055786924.1)

137. Xylobiose ABC transport
   ATP [cytosol] + H2O [cytosol] + Xylobiose [extracellular space] => ADP [cytosol] + H+ [cytosol] + Phosphate [cytosol] + Xylobiose [cytosol]
   Genes: WP_055786921.1

138. D-xylose transport via ABC system
   ATP [cytosol] + H2O [cytosol] + D-Xylose [extracellular space] => ADP [cytosol] + H+ [cytosol] + Phosphate [cytosol] + D-Xylose [cytosol]
   Genes: WP_055786921.1 or (WP_055786921.1 and WP_055786924.1) or (WP_055785026.1 and WP_055789692.1 and WP_235577164.1)

139. D-xylose transport in via proton symport
   H+ [extracellular space] + D-Xylose [extracellular space] => H+ [cytosol] + D-Xylose [cytosol]
   Genes: WP_055789508.1 or WP_055793667.1 or WP_082481167.1

140. Zinc transport via ABC system, EC 3.6.3.5
   ATP [cytosol] + H2O [cytosol] + Zinc [extracellular space] => ADP [cytosol] + H+ [cytosol] + Phosphate [cytosol] + Zinc [cytosol]
   Genes: WP_055792009.1 or WP_055792036.1 or WP_055794021.1

141. Facilitated diffusion
   Folate [extracellular space] => Folate [cytosol]
   Genes: WP_055792470.1

142. Acetoin transport via ABC system
   R Acetoin [extracellular space] + ATP [cytosol] + H2O [cytosol] => R Acetoin [cytosol] + ADP [cytosol] + H+ [cytosol] + Phosphate [cytosol]
   Genes: WP_055794208.1 or (WP_055787759.1 and WP_055790873.1)

143. Acetoin efflux  via ABC system
   R Acetoin [cytosol] + ATP [cytosol] + H2O [cytosol] => R Acetoin [extracellular space] + ADP [cytosol] + H+ [cytosol] + Phosphate [cytosol]
   Genes: WP_055787759.1 and WP_055790873.1

144. Choline transport via ABC system
   ATP [cytosol] + Choline [extracellular space] + H2O [cytosol] => ADP [cytosol] + Choline [cytosol] + H+ [cytosol] + Phosphate [cytosol]
   Genes: WP_055792956.1 and WP_055792959.1 and WP_055792961.1 and WP_055793228.1

145. T00114b
   ATP [cytosol] + Choline [cytosol] + H2O [cytosol] => ADP [cytosol] + Choline [extracellular space] + H+ [cytosol] + Phosphate [cytosol]
   Genes: WP_055792956.1 and WP_055792959.1 and WP_055792961.1 and WP_055793228.1

146. Cobalt (Co+2) transport via diffusion (extracellular to cytoplasm)
   Co2+ [cytosol] <=> Co2+ [extracellular space]
   Genes: WP_230673080.1

147. Cobalt transport via ABC system
   ATP [cytosol] + Co2+ [extracellular space] + H2O [cytosol] => ADP [cytosol] + Co2+ [cytosol] + H+ [cytosol] + Phosphate [cytosol]
   Genes: WP_055792009.1 or WP_082481463.1

148. Copper transport via ABC system, EC 3.6.3.4
   ATP [cytosol] + Copper [extracellular space] + H2O [cytosol] => ADP [cytosol] + Copper [cytosol] + H+ [cytosol] + Phosphate [cytosol]
   Genes: WP_055791495.1

149. Copper export via ATPase, EC 3.6.3.4
   ATP [cytosol] + Copper [cytosol] + H2O [cytosol] => ADP [cytosol] + Copper [extracellular space] + H+ [cytosol] + Phosphate [cytosol]
   Genes: WP_055791495.1 or WP_157603241.1

150. Manganese transport via ABC system, EC 3.6.3.35
   ATP [cytosol] + H2O [cytosol] + Manganese [extracellular space] => ADP [cytosol] + H+ [cytosol] + Manganese [cytosol] + Phosphate [cytosol]
   Genes: WP_055792036.1 or WP_235577260.1

151. T0034b, EC 3.6.3.35
   ATP [cytosol] + H2O [cytosol] + Manganese [cytosol] => ADP [cytosol] + H+ [cytosol] + Manganese [extracellular space] + Phosphate [cytosol]
   Genes: WP_055786007.1 and WP_055786014.1 and WP_055786280.1

152. Mn2t
   2 H+ [extracellular space] + Manganese [cytosol] => 2 H+ [cytosol] + Manganese [extracellular space]
   Genes: WP_055791048.1

153. Molybdate transport via ABC system, EC 3.6.3.29
   ATP [cytosol] + H2O [cytosol] + Molybdate [extracellular space] => ADP [cytosol] + H+ [cytosol] + Molybdate [cytosol] + Phosphate [cytosol]
   Genes: WP_055785799.1 and WP_055785801.1 and WP_055785819.1

154. T06232b, EC 3.6.3.29
   ATP [cytosol] + H2O [cytosol] + Molybdate [cytosol] => ADP [cytosol] + H+ [cytosol] + Molybdate [extracellular space] + Phosphate [cytosol]
   Genes: WP_055785799.1 and WP_055785801.1 and WP_055785819.1

155. D-ribose transport via ABC system, EC 3.6.3.17
   ATP [cytosol] + H2O [cytosol] + D-Ribose [extracellular space] => ADP [cytosol] + H+ [cytosol] + Phosphate [cytosol] + D-Ribose [cytosol]
   Genes: WP_055790061.1 or WP_082480962.1 or (WP_055784966.1 and WP_055789692.1) or (WP_055789508.1 and WP_235577238.1) or (WP_055789685.1 and WP_082480962.1) or (WP_055784966.1 and WP_082480962.1 and WP_107574040.1) or (WP_055786029.1 and WP_055786032.1 and WP_055789284.1) or (WP_055789685.1 and WP_055789689.1 and WP_082480962.1) or (WP_055787700.1 and WP_055789508.1 and WP_055789512.1 and WP_082481647.1)

156. D ribose transport out via ABC system
   ATP [cytosol] + H2O [cytosol] + D-Ribose [cytosol] => ADP [cytosol] + H+ [cytosol] + Phosphate [cytosol] + D-Ribose [extracellular space]
   Genes: WP_055789685.1 and WP_055789689.1 and WP_082480962.1